Fatty acid metabolism - Jeongeupia sp. USM3
KEGG pathway jeu01212
Organism: Jeongeupia sp. USM3 (Prokaryotes > Bacteria > Betaproteobacteria > Jeongeupia)
The steps and any description are KEGG's general ones. This genome's genes are matched to them by orthology.
Only part of this genome's gene assignments is listed here.
Class: Pathway map

Fatty acid biosynthesis, initiation (module M00082, complete in this genome):
(1) Acetyl-CoA => Malonyl-CoA. ATP + Acetyl-CoA + HCO3- <=> ADP + Orthophosphate + Malonyl-CoA (R00742, EC 6.4.1.2). Catalysed by acetyl-CoA carboxylase, biotin carboxylase subunit: BJP62_16810; acetyl-CoA carboxylase carboxyl transferase subunit alpha: BJP62_01720; acetyl-CoA carboxylase carboxyl transferase subunit beta: BJP62_01255; acetyl-CoA carboxylase biotin carboxyl carrier protein: BJP62_16815.
(2) Malonyl-CoA => Malonyl-[acyl-carrier protein]. Malonyl-CoA + Acyl-carrier protein <=> CoA + Malonyl-[acyl-carrier protein] (R01626, EC 2.3.1.39). Catalysed by [acyl-carrier-protein] S-malonyltransferase: BJP62_06805.
(3) From the substrate of step 1: Acetyl-CoA => Acetyl-[acyl-carrier protein]. Reaction R01624.
(4) Acetyl-[acyl-carrier protein] + Malonyl-[acyl-carrier protein] => Acetoacetyl-[acp]. Acetyl-[acyl-carrier protein] + Malonyl-[acyl-carrier protein] <=> Acetoacetyl-[acp] + CO2 + Acyl-carrier protein (R04355, EC 2.3.1.179, 2.3.1.41). Catalysed by 3-oxoacyl-[acyl-carrier-protein] synthase I: BJP62_13915; 3-oxoacyl-[acyl-carrier-protein] synthase II: BJP62_06790, BJP62_13900.
  Alternative to steps 3-4: Acetyl-CoA + Malonyl-[acyl-carrier protein] => Acetoacetyl-[acp]. Acetyl-CoA + Malonyl-[acyl-carrier protein] <=> Acetoacetyl-[acp] + CoA + CO2 (R10707, EC 2.3.1.180). Catalysed by 3-oxoacyl-[acyl-carrier-protein] synthase III: BJP62_05745, BJP62_06810.

beta-Oxidation (module M00087, partly present):
(1) Palmitoyl-CoA => trans-Hexadec-2-enoyl-CoA. Palmitoyl-CoA + FAD <=> trans-Hexadec-2-enoyl-CoA + FADH2 (R01279, EC 1.3.99.-). Catalysed by acyl-CoA dehydrogenase: fadE (BJP62_03675).
(2) trans-Hexadec-2-enoyl-CoA <=> (S)-3-Hydroxyhexadecanoyl-CoA. Reaction R04738.
(3) (S)-3-Hydroxyhexadecanoyl-CoA <=> 3-Oxopalmitoyl-CoA. (S)-3-Hydroxyhexadecanoyl-CoA + NAD+ <=> 3-Oxopalmitoyl-CoA + NADH + H+ (R04737, EC 1.1.1.35). Catalysed by 3-hydroxyacyl-CoA dehydrogenase: BJP62_03665.
(4) 3-Oxopalmitoyl-CoA <=> Tetradecanoyl-CoA + Acetyl-CoA. Tetradecanoyl-CoA + Acetyl-CoA <=> CoA + 3-Oxopalmitoyl-CoA (R03991, EC 2.3.1.16). Catalysed by acetyl-CoA acyltransferase: BJP62_03660.
(5) Tetradecanoyl-CoA => trans-Tetradec-2-enoyl-CoA. Tetradecanoyl-CoA + FAD <=> trans-Tetradec-2-enoyl-CoA + FADH2 (R03990, EC 1.3.99.-). Catalysed by acyl-CoA dehydrogenase: fadE.
(6) trans-Tetradec-2-enoyl-CoA <=> (S)-3-Hydroxytetradecanoyl-CoA. Reaction R04740.
(7) (S)-3-Hydroxytetradecanoyl-CoA <=> 3-Oxotetradecanoyl-CoA. (S)-3-Hydroxytetradecanoyl-CoA + NAD+ <=> 3-Oxotetradecanoyl-CoA + NADH (R04739, EC 1.1.1.35). Catalysed by 3-hydroxyacyl-CoA dehydrogenase: BJP62_03665.
(8) 3-Oxotetradecanoyl-CoA <=> Lauroyl-CoA + Acetyl-CoA. Lauroyl-CoA + Acetyl-CoA <=> CoA + 3-Oxotetradecanoyl-CoA (R03858, EC 2.3.1.16). Catalysed by acetyl-CoA acyltransferase: BJP62_03660.
(9) Lauroyl-CoA => 2-trans-Dodecenoyl-CoA. Lauroyl-CoA + FAD <=> 2-trans-Dodecenoyl-CoA + FADH2 (R03857, EC 1.3.99.-). Catalysed by acyl-CoA dehydrogenase: fadE.
(10) 2-trans-Dodecenoyl-CoA <=> (S)-3-Hydroxydodecanoyl-CoA. Reaction R04170.
(11) (S)-3-Hydroxydodecanoyl-CoA <=> 3-Oxododecanoyl-CoA. (S)-3-Hydroxydodecanoyl-CoA + NAD+ <=> 3-Oxododecanoyl-CoA + NADH + H+ (R04741, EC 1.1.1.35). Catalysed by 3-hydroxyacyl-CoA dehydrogenase: BJP62_03665.
(12) 3-Oxododecanoyl-CoA <=> Decanoyl-CoA + Acetyl-CoA. Decanoyl-CoA + Acetyl-CoA <=> CoA + 3-Oxododecanoyl-CoA (R04742, EC 2.3.1.16). Catalysed by acetyl-CoA acyltransferase: BJP62_03660.
(13) Decanoyl-CoA => trans-Dec-2-enoyl-CoA. Decanoyl-CoA + FAD <=> trans-Dec-2-enoyl-CoA + FADH2 (R04754, EC 1.3.99.-). Catalysed by acyl-CoA dehydrogenase: fadE.
(14) trans-Dec-2-enoyl-CoA <=> (S)-Hydroxydecanoyl-CoA. Reaction R04744.
(15) (S)-Hydroxydecanoyl-CoA <=> 3-Oxodecanoyl-CoA. (S)-Hydroxydecanoyl-CoA + NAD+ <=> 3-Oxodecanoyl-CoA + NADH + H+ (R04743, EC 1.1.1.35). Catalysed by 3-hydroxyacyl-CoA dehydrogenase: BJP62_03665.
(16) 3-Oxodecanoyl-CoA <=> Octanoyl-CoA + Acetyl-CoA. Octanoyl-CoA + Acetyl-CoA <=> CoA + 3-Oxodecanoyl-CoA (R03778, EC 2.3.1.16). Catalysed by acetyl-CoA acyltransferase: BJP62_03660.
(17) Octanoyl-CoA => trans-Oct-2-enoyl-CoA. Octanoyl-CoA + FAD <=> trans-Oct-2-enoyl-CoA + FADH2 (R03777, EC 1.3.99.-). Catalysed by acyl-CoA dehydrogenase: fadE.
(18) trans-Oct-2-enoyl-CoA <=> (S)-3-Hydroxyoctanoyl-CoA. Reaction R04746.
(19) (S)-3-Hydroxyoctanoyl-CoA <=> 3-Oxooctanoyl-CoA. (S)-3-Hydroxyoctanoyl-CoA + NAD+ <=> 3-Oxooctanoyl-CoA + NADH + H+ (R04745, EC 1.1.1.35). Catalysed by 3-hydroxyacyl-CoA dehydrogenase: BJP62_03665.
(20) 3-Oxooctanoyl-CoA <=> Hexanoyl-CoA + Acetyl-CoA. Hexanoyl-CoA + Acetyl-CoA <=> CoA + 3-Oxooctanoyl-CoA (R04747, EC 2.3.1.16). Catalysed by acetyl-CoA acyltransferase: BJP62_03660.
(21) Hexanoyl-CoA => trans-Hex-2-enoyl-CoA. Hexanoyl-CoA + FAD <=> trans-Hex-2-enoyl-CoA + FADH2 (R04751, EC 1.3.99.-). Catalysed by acyl-CoA dehydrogenase: fadE.
(22) trans-Hex-2-enoyl-CoA <=> (S)-Hydroxyhexanoyl-CoA. Reaction R04749.
(23) (S)-Hydroxyhexanoyl-CoA <=> 3-Oxohexanoyl-CoA. (S)-Hydroxyhexanoyl-CoA + NAD+ <=> 3-Oxohexanoyl-CoA + NADH + H+ (R04748, EC 1.1.1.35). Catalysed by 3-hydroxyacyl-CoA dehydrogenase: BJP62_03665.
(24) 3-Oxohexanoyl-CoA <=> Butanoyl-CoA + Acetyl-CoA. Acetyl-CoA + Butanoyl-CoA <=> CoA + 3-Oxohexanoyl-CoA (R01177, EC 2.3.1.16, 2.3.1.9). Catalysed by acetyl-CoA C-acetyltransferase: BJP62_03585; acetyl-CoA acyltransferase: BJP62_03660.
(25) Butanoyl-CoA <=> Crotonoyl-CoA. Butanoyl-CoA + FAD <=> FADH2 + Crotonoyl-CoA (R01175, EC 1.3.99.-). Catalysed by acyl-CoA dehydrogenase: fadE.
(26) Crotonoyl-CoA <=> (S)-3-Hydroxybutanoyl-CoA. Reaction R03026.
(27) (S)-3-Hydroxybutanoyl-CoA <=> Acetoacetyl-CoA. (S)-3-Hydroxybutanoyl-CoA + NAD+ <=> Acetoacetyl-CoA + NADH + H+ (R01975, EC 1.1.1.35). Catalysed by 3-hydroxyacyl-CoA dehydrogenase: BJP62_03665.
(28) Acetoacetyl-CoA <=> Acetyl-CoA. 2 Acetyl-CoA <=> CoA + Acetoacetyl-CoA (R00238, EC 2.3.1.16, 2.3.1.9). Catalysed by acetyl-CoA C-acetyltransferase: BJP62_03585; acetyl-CoA acyltransferase: BJP62_03660.

Further reactions:
  Acetoacetyl-[acp] => (3R)-3-Hydroxybutanoyl-[acyl-carrier protein]. (3R)-3-Hydroxybutanoyl-[acyl-carrier protein] + NADP+ <=> Acetoacetyl-[acp] + NADPH + H+ (R04533, EC 1.1.1.100). Catalysed by 3-oxoacyl-[acyl-carrier protein] reductase: BJP62_03455, BJP62_04565, fabG (BJP62_06800), BJP62_13905.
  But-2-enoyl-[acyl-carrier protein] => Butyryl-[acp]. Butyryl-[acp] + NAD+ <=> But-2-enoyl-[acyl-carrier protein] + NADH + H+ (R04429, EC 1.3.1.9). Catalysed by enoyl-[acyl-carrier protein] reductase I: BJP62_07590, BJP62_12255.
  But-2-enoyl-[acyl-carrier protein] => Butyryl-[acp]. Butyryl-[acp] + NADP+ <=> But-2-enoyl-[acyl-carrier protein] + NADPH + H+ (R04430, EC 1.3.1.10). Catalysed by enoyl-[acyl-carrier protein] reductase I: BJP62_07590, BJP62_12255.
  Butyryl-[acp] + Malonyl-[acyl-carrier protein] => 3-Oxohexanoyl-[acp]. Butyryl-[acp] + Malonyl-[acyl-carrier protein] <=> 3-Oxohexanoyl-[acp] + CO2 + Acyl-carrier protein (R04952, EC 2.3.1.179, 2.3.1.41). Catalysed by 3-oxoacyl-[acyl-carrier-protein] synthase I: BJP62_13915; 3-oxoacyl-[acyl-carrier-protein] synthase II: BJP62_06790, BJP62_13900.
  3-Oxohexanoyl-[acp] => (3R)-3-Hydroxyhexanoyl-[acyl-carrier protein]. (3R)-3-Hydroxyhexanoyl-[acyl-carrier protein] + NADP+ <=> 3-Oxohexanoyl-[acp] + NADPH + H+ (R04953, EC 1.1.1.100). Catalysed by 3-oxoacyl-[acyl-carrier protein] reductase: BJP62_03455, BJP62_04565, fabG, BJP62_13905.
  trans-Hex-2-enoyl-[acp] => Hexanoyl-[acp]. Hexanoyl-[acp] + NAD+ <=> trans-Hex-2-enoyl-[acp] + NADH + H+ (R04955, EC 1.3.1.9). Catalysed by enoyl-[acyl-carrier protein] reductase I: BJP62_07590, BJP62_12255.
  trans-Hex-2-enoyl-[acp] => Hexanoyl-[acp]. Hexanoyl-[acp] + NADP+ <=> trans-Hex-2-enoyl-[acp] + NADPH + H+ (R04956, EC 1.3.1.10). Catalysed by enoyl-[acyl-carrier protein] reductase I: BJP62_07590, BJP62_12255.
  Hexanoyl-[acp] + Malonyl-[acyl-carrier protein] => 3-Oxooctanoyl-[acp]. Hexanoyl-[acp] + Malonyl-[acyl-carrier protein] <=> 3-Oxooctanoyl-[acp] + CO2 + Acyl-carrier protein (R04957, EC 2.3.1.179, 2.3.1.41). Catalysed by 3-oxoacyl-[acyl-carrier-protein] synthase I: BJP62_13915; 3-oxoacyl-[acyl-carrier-protein] synthase II: BJP62_06790, BJP62_13900.
  3-Oxooctanoyl-[acp] => (3R)-3-Hydroxyoctanoyl-[acyl-carrier protein]. (3R)-3-Hydroxyoctanoyl-[acyl-carrier protein] + NADP+ <=> 3-Oxooctanoyl-[acp] + NADPH + H+ (R04536, EC 1.1.1.100). Catalysed by 3-oxoacyl-[acyl-carrier protein] reductase: BJP62_03455, BJP62_04565, fabG, BJP62_13905.
  trans-Oct-2-enoyl-[acp] => Octanoyl-[acp]. Octanoyl-[acp] + NAD+ <=> trans-Oct-2-enoyl-[acp] + NADH + H+ (R04958, EC 1.3.1.9). Catalysed by enoyl-[acyl-carrier protein] reductase I: BJP62_07590, BJP62_12255.
  trans-Oct-2-enoyl-[acp] => Octanoyl-[acp]. Octanoyl-[acp] + NADP+ <=> trans-Oct-2-enoyl-[acp] + NADPH + H+ (R04959, EC 1.3.1.10). Catalysed by enoyl-[acyl-carrier protein] reductase I: BJP62_07590, BJP62_12255.
  Octanoyl-[acp] + Malonyl-[acyl-carrier protein] => 3-Oxodecanoyl-[acp]. Octanoyl-[acp] + Malonyl-[acyl-carrier protein] <=> 3-Oxodecanoyl-[acp] + CO2 + Acyl-carrier protein (R04960, EC 2.3.1.179, 2.3.1.41). Catalysed by 3-oxoacyl-[acyl-carrier-protein] synthase I: BJP62_13915; 3-oxoacyl-[acyl-carrier-protein] synthase II: BJP62_06790, BJP62_13900.
  3-Oxodecanoyl-[acp] => (3R)-3-Hydroxydecanoyl-[acyl-carrier protein]. (3R)-3-Hydroxydecanoyl-[acyl-carrier protein] + NADP+ <=> 3-Oxodecanoyl-[acp] + NADPH (R04534, EC 1.1.1.100). Catalysed by 3-oxoacyl-[acyl-carrier protein] reductase: BJP62_03455, BJP62_04565, fabG, BJP62_13905.
  trans-Dec-2-enoyl-[acp] => Decanoyl-[acp]. Decanoyl-[acp] + NAD+ <=> trans-Dec-2-enoyl-[acp] + NADH + H+ (R04961, EC 1.3.1.9). Catalysed by enoyl-[acyl-carrier protein] reductase I: BJP62_07590, BJP62_12255.
  trans-Dec-2-enoyl-[acp] => Decanoyl-[acp]. Decanoyl-[acp] + NADP+ <=> trans-Dec-2-enoyl-[acp] + NADPH + H+ (R04962, EC 1.3.1.10). Catalysed by enoyl-[acyl-carrier protein] reductase I: BJP62_07590, BJP62_12255.
  Decanoyl-[acp] + Malonyl-[acyl-carrier protein] => 3-Oxododecanoyl-[acp]. Decanoyl-[acp] + Malonyl-[acyl-carrier protein] <=> 3-Oxododecanoyl-[acp] + CO2 + Acyl-carrier protein (R04963, EC 2.3.1.179, 2.3.1.41). Catalysed by 3-oxoacyl-[acyl-carrier-protein] synthase I: BJP62_13915; 3-oxoacyl-[acyl-carrier-protein] synthase II: BJP62_06790, BJP62_13900.
  3-Oxododecanoyl-[acp] => (3R)-3-Hydroxydodecanoyl-[acyl-carrier protein]. (3R)-3-Hydroxydodecanoyl-[acyl-carrier protein] + NADP+ <=> 3-Oxododecanoyl-[acp] + NADPH + H+ (R04964, EC 1.1.1.100). Catalysed by 3-oxoacyl-[acyl-carrier protein] reductase: BJP62_03455, BJP62_04565, fabG, BJP62_13905.
  trans-Dodec-2-enoyl-[acp] => Dodecanoyl-[acyl-carrier protein]. Dodecanoyl-[acyl-carrier protein] + NAD+ <=> trans-Dodec-2-enoyl-[acp] + NADH + H+ (R04724, EC 1.3.1.9). Catalysed by enoyl-[acyl-carrier protein] reductase I: BJP62_07590, BJP62_12255.
  trans-Dodec-2-enoyl-[acp] => Dodecanoyl-[acyl-carrier protein]. Dodecanoyl-[acyl-carrier protein] + NADP+ <=> trans-Dodec-2-enoyl-[acp] + NADPH + H+ (R04725, EC 1.3.1.10). Catalysed by enoyl-[acyl-carrier protein] reductase I: BJP62_07590, BJP62_12255.
  Dodecanoyl-[acyl-carrier protein] + Malonyl-[acyl-carrier protein] => 3-Oxotetradecanoyl-[acp]. Dodecanoyl-[acyl-carrier protein] + Malonyl-[acyl-carrier protein] <=> 3-Oxotetradecanoyl-[acp] + CO2 + Acyl-carrier protein (R04726, EC 2.3.1.179, 2.3.1.41). Catalysed by 3-oxoacyl-[acyl-carrier-protein] synthase I: BJP62_13915; 3-oxoacyl-[acyl-carrier-protein] synthase II: BJP62_06790, BJP62_13900.
  3-Oxotetradecanoyl-[acp] => (3R)-3-Hydroxytetradecanoyl-[acyl-carrier protein]. (3R)-3-Hydroxytetradecanoyl-[acyl-carrier protein] + NADP+ <=> 3-Oxotetradecanoyl-[acp] + NADPH + H+ (R04566, EC 1.1.1.100). Catalysed by 3-oxoacyl-[acyl-carrier protein] reductase: BJP62_03455, BJP62_04565, fabG, BJP62_13905.
  trans-Tetradec-2-enoyl-[acp] => Tetradecanoyl-[acp]. Tetradecanoyl-[acp] + NAD+ <=> trans-Tetradec-2-enoyl-[acp] + NADH + H+ (R04966, EC 1.3.1.9). Catalysed by enoyl-[acyl-carrier protein] reductase I: BJP62_07590, BJP62_12255.
  trans-Tetradec-2-enoyl-[acp] => Tetradecanoyl-[acp]. Tetradecanoyl-[acp] + NADP+ <=> trans-Tetradec-2-enoyl-[acp] + NADPH + H+ (R04967, EC 1.3.1.10). Catalysed by enoyl-[acyl-carrier protein] reductase I: BJP62_07590, BJP62_12255.
  Tetradecanoyl-[acp] + Malonyl-[acyl-carrier protein] => 3-Oxohexadecanoyl-[acp]. Tetradecanoyl-[acp] + Malonyl-[acyl-carrier protein] <=> 3-Oxohexadecanoyl-[acp] + CO2 + Acyl-carrier protein (R04968, EC 2.3.1.179, 2.3.1.41). Catalysed by 3-oxoacyl-[acyl-carrier-protein] synthase I: BJP62_13915; 3-oxoacyl-[acyl-carrier-protein] synthase II: BJP62_06790, BJP62_13900.
  3-Oxohexadecanoyl-[acp] => (3R)-3-Hydroxypalmitoyl-[acyl-carrier protein]. (3R)-3-Hydroxypalmitoyl-[acyl-carrier protein] + NADP+ <=> 3-Oxohexadecanoyl-[acp] + NADPH + H+ (R04543, EC 1.1.1.100). Catalysed by 3-oxoacyl-[acyl-carrier protein] reductase: BJP62_03455, BJP62_04565, fabG, BJP62_13905.
  trans-Hexadec-2-enoyl-[acp] => Hexadecanoyl-[acp]. Hexadecanoyl-[acp] + NAD+ <=> trans-Hexadec-2-enoyl-[acp] + NADH + H+ (R04969, EC 1.3.1.9). Catalysed by enoyl-[acyl-carrier protein] reductase I: BJP62_07590, BJP62_12255.
  trans-Hexadec-2-enoyl-[acp] => Hexadecanoyl-[acp]. Hexadecanoyl-[acp] + NADP+ <=> trans-Hexadec-2-enoyl-[acp] + NADPH + H+ (R04970, EC 1.3.1.10). Catalysed by enoyl-[acyl-carrier protein] reductase I: BJP62_07590, BJP62_12255.
  Hexadecanoic acid => Palmitoyl-CoA. ATP + Hexadecanoic acid + CoA <=> AMP + Palmitoyl-CoA + Diphosphate (R01280, EC 6.2.1.3). Catalysed by long-chain-fatty-acid---CoA ligase: BJP62_03110.
  Hexadecanoyl-[acp] => 3-Oxostearoyl-[acp]. Hexadecanoyl-[acp] + Malonyl-[acyl-carrier protein] <=> 3-Oxostearoyl-[acp] + Acyl-carrier protein + CO2 (R07762, EC 2.3.1.179, 2.3.1.41). Catalysed by 3-oxoacyl-[acyl-carrier-protein] synthase I: BJP62_13915; 3-oxoacyl-[acyl-carrier-protein] synthase II: BJP62_06790, BJP62_13900.
  3-Oxostearoyl-[acp] => (3R)-3-Hydroxyoctadecanoyl-[acyl-carrier protein]. 3-Oxostearoyl-[acp] + NADPH + H+ <=> (3R)-3-Hydroxyoctadecanoyl-[acyl-carrier protein] + NADP+ (R07763, EC 1.1.1.100). Catalysed by 3-oxoacyl-[acyl-carrier protein] reductase: BJP62_03455, BJP62_04565, fabG, BJP62_13905.
  (2E)-Octadecenoyl-[acp] => Octadecanoyl-[acyl-carrier protein]. (2E)-Octadecenoyl-[acp] + NADH + H+ <=> Octadecanoyl-[acyl-carrier protein] + NAD+ (R07765, EC 1.3.1.9). Catalysed by enoyl-[acyl-carrier protein] reductase I: BJP62_07590, BJP62_12255.
  Links Stearoyl-CoA and Oleoyl-CoA. Stearoyl-CoA + 2 Ferrocytochrome b5 + Oxygen + 2 H+ <=> Oleoyl-CoA + 2 Ferricytochrome b5 + 2 H2O (R02222, EC 1.14.19.1). Catalysed by stearoyl-CoA desaturase (Delta-9 desaturase): BJP62_09400.

Modules complete in this genome:
  beta-Oxidation, acyl-CoA synthesis (M00086)
  Fatty acid biosynthesis, initiation (M00082)

Related pathways:
  Citrate cycle (TCA cycle)
